Nitrobacter_winogradskyi_Nb-255_SEED_model (chaplenf/microBiome-v3.4): Carbon fixation in photosynthetic organisms
Organism: Nitrobacter winogradskyi
6 reactions and 10 genes.
The model file names no subsystems; reactions are grouped by the subsystem or pathway that their identifiers have in BiGG, VMH, KEGG or MetaCyc, so a group may be only a fragment of its pathway.

reaction | equation | compartment | EC | gene rule | PMID
rxn00548: D-Fructose-6-phosphate D-erythrose-4-phosphate-lyase | Phosphate + H+ + D-fructose-6-phosphate <=> H2O + Acetylphosphate + D-Erythrose4-phosphate | cytosol | 4.1.2.9 | peg.1225 | -
rxn01334: Sedoheptulose 1,7-bisphosphate D-glyceraldehyde-3-phosphate-lyase | Sedoheptulose 1,7-bisphosphate <=> Glycerone-phosphate + D-Erythrose4-phosphate | cytosol | 4.1.2.13 | (peg.2295) or (peg.2817) | -
rxn00785: D-Fructose 6-phosphate:D-glyceraldehyde-3-phosphate glycolaldehyde | D-fructose-6-phosphate + Glyceraldehyde3-phosphate <=> D-Xylulose5-phosphate + D-Erythrose4-phosphate | cytosol | 2.2.1.1 | peg.2814 | -
rxn01111: ATP:D-ribulose-5-phosphate 1-phosphotransferase | ATP + D-Ribulose5-phosphate <=> ADP + D-Ribulose 1,5-bisphosphate | cytosol | 2.7.1.19 | peg.2296 | -
rxn00018: D-Ribulose 1,5-bisphosphate carboxy-lyase (dimerizing) | 20 H2O + 19 CO2 + 20 D-Ribulose 1,5-bisphosphate + O2 => 40 H+ + 39 3-Phosphoglycerate + 2-Phosphoglycolate | cytosol | 4.1.1.39 | (peg.1323 and peg.1324) or (peg.2731 and peg.2732) | -
rxn01345: Sedoheptulose 1,7-bisphosphate 1-phosphohydrolase | H2O + Sedoheptulose 1,7-bisphosphate => Phosphate + H+ + Sedoheptulose7-phosphate | cytosol | 3.1.3.11, 3.1.3.37 | peg.1206 | -